TCA cycle in an organism or community that the file does not name
Subsystem of iTpar (maureencarey/paradigm), a genome-scale metabolic model of an organism or community that the file does not name. It holds 5 reactions.
The model file names no subsystems; reactions are grouped by the subsystem or pathway that their identifiers have in BiGG, VMH, KEGG or MetaCyc, so a group may be only a fragment of its pathway.

- L-Malate + Menaquinone 6 => Menaquinol 6 + Oxaloacetate in the cytoplasm. MDH4 (EC 1.1.99.16), no gene assigned.
- ATP + Bicarbonate + Pyruvate => ADP + H+ + Oxaloacetate + Phosphate in the cytoplasm. Pyruvate carboxylase (EC 6.4.1.1), no gene assigned.
- Dihydrolipoamide + NAD+ => H+ + Lipoamide + NADH in the cytoplasm. Pyruvate dehydrogenase (dihydrolipoamide dehydrogenase) reversible (EC 1.8.1.4), no gene assigned.
- 2-Oxoglutarate + H+ + Lipoamide => CO2 + S Succinyldihydrolipoamide in the cytoplasm. Oxoglutarate dehydrogenase (lipoamide) (EC 1.2.4.2), no gene assigned.
- CoA + H+ + S Succinyldihydrolipoamide => Dihydrolipoamide + Succinyl-CoA in the cytoplasm. 2-oxoglutarate dehydrogenase E2 component (EC 2.3.1.61), no gene assigned.